One subsystem of KBase model GCF_000014465.1, a genome-scale metabolic model of Levilactobacillus brevis ATCC 367: 34 reactions and 48 genes.
The model file names no subsystems; reactions are grouped by the subsystem or pathway that their identifiers have in BiGG, VMH, KEGG or MetaCyc, so a group may be only a fragment of its pathway.

- Phosphoenolpyruvate [cytosol] + GLUM [extracellular space] <=> Pyruvate [cytosol] + D-Glucosamine phosphate [cytosol]. D-glucosamine transport via PEP:Pyr PTS, encoded by LVIS_RS19110.
- Phosphoenolpyruvate [cytosol] + D-Fructose [extracellular space] <=> Pyruvate [cytosol] + D-fructose-1-phosphate [cytosol]. D-fructose transport via PEP:Pyr PTS, encoded by LVIS_RS14255 and LVIS_RS19110.
- Phosphoenolpyruvate [cytosol] + D-Mannitol [extracellular space] <=> Pyruvate [cytosol] + D-mannitol-1-phosphate [cytosol]. mannitol transport via PEP:Pyr PTS, encoded by LVIS_RS19110.
- Phosphoenolpyruvate [cytosol] + Maltose [extracellular space] <=> Pyruvate [cytosol] + maltose-6-phosphate [cytosol]. maltose transport via PEP:Pyr PTS, encoded by LVIS_RS19110.
- Phosphoenolpyruvate [cytosol] + Sucrose [extracellular space] <=> Pyruvate [cytosol] + 6-Phosphosucrose [cytosol]. sucrose transport via PEP:Pyr PTS, encoded by LVIS_RS19110.
- Phosphoenolpyruvate [cytosol] + Dulcose [extracellular space] <=> Pyruvate [cytosol] + Galactitol 1-phosphate [cytosol]. Galactitol transport via PEP:Pyr PTS, encoded by LVIS_RS13140 and LVIS_RS19110.
- Phosphoenolpyruvate [cytosol] + N-Acetyl-D-glucosamine [extracellular space] <=> Pyruvate [cytosol] + N-Acetyl-D-glucosamine 6-phosphate [cytosol]. N-Acetyl-D-glucosamine transport via PEP:Pyr PTS, encoded by LVIS_RS19110.
- Phosphoenolpyruvate [cytosol] + Ursin [extracellular space] <=> Pyruvate [cytosol] + Arbutin-6P [cytosol]. arbutin transport via PEP:Pyr PTS, encoded by LVIS_RS19110.
- Phosphoenolpyruvate [cytosol] + Sorbitol [extracellular space] <=> Pyruvate [cytosol] + Sorbitol 6-phosphate [cytosol]. D-sorbitol transport via PEP:Pyr PTS, encoded by LVIS_RS19110.
- Phosphoenolpyruvate [cytosol] + D-Mannose [extracellular space] <=> Pyruvate [cytosol] + D-mannose-6-phosphate [cytosol]. D-mannose transport via PEP:Pyr PTS, encoded by LVIS_RS14270 or (LVIS_RS14255 and LVIS_RS19110 and LVIS_RS14265 and LVIS_RS14260).
- D-Glucose [extracellular space] + Phosphoenolpyruvate [cytosol] <=> Pyruvate [cytosol] + D-glucose-6-phosphate [cytosol]. D-glucose transport via PEP:Pyr PTS, encoded by LVIS_RS19110.
- Phosphoenolpyruvate [cytosol] + TRHL [extracellular space] <=> Pyruvate [cytosol] + Trehalose 6-phosphate [cytosol]. trehalose transport via PEP:Pyr PTS, encoded by LVIS_RS19110.
- H+ [extracellular space] + L-Arabinose [extracellular space] <=> H+ [cytosol] + L-Arabinose [cytosol]. L-arabinose transport via proton symport, encoded by LVIS_RS20050.
- H+ [extracellular space] + GLCN [extracellular space] <=> H+ [cytosol] + GLCN [cytosol]. D-gluconate transport via proton symport, reversible, encoded by LVIS_RS19230 and LVIS_RS19280.
- L-Arginine [extracellular space] + Ornithine [cytosol] <=> L-Arginine [cytosol] + Ornithine [extracellular space]. arginine/ornithine antiporter, encoded by LVIS_RS21425 and LVIS_RS20410 and LVIS_RS21440 and LVIS_RS20110 and LVIS_RS21455.
- H2O [cytosol] + ATP [cytosol] + L-Methionine [extracellular space] => ADP [cytosol] + Phosphate [cytosol] + L-Methionine [cytosol] + H+ [cytosol]. nonpolar-amino-acid-transporting ATPase (EC 3.6.3.22), encoded by LVIS_RS21085 and LVIS_RS21075.
- H2O [cytosol] + ATP [cytosol] + Choline [extracellular space] => ADP [cytosol] + Phosphate [cytosol] + H+ [cytosol] + Choline [cytosol]. choline transport via ABC system, encoded by LVIS_RS12965 and LVIS_RS12975 and LVIS_RS12960 and LVIS_RS12970.
- L-Glutamate [extracellular space] + GABA [cytosol] <=> L-Glutamate [cytosol] + GABA [extracellular space]. 4-aminobutyrate/glutamate antiport, encoded by LVIS_RS11925.
- H2O [cytosol] + ATP [cytosol] + Spermidine [extracellular space] => ADP [cytosol] + Phosphate [cytosol] + H+ [cytosol] + Spermidine [cytosol]. spermidine transport via ABC system (EC 3.6.3.31), encoded by LVIS_RS20630 and LVIS_RS20620 and LVIS_RS20635 and LVIS_RS20625.
- H+ [extracellular space] + Xylose [extracellular space] <=> H+ [cytosol] + Xylose [cytosol]. D-xylose transport in via proton symport, encoded by LVIS_RS20050 or (LVIS_RS12930 and LVIS_RS22700 and LVIS_RS13815 and LVIS_RS22150) or LVIS_RS22260.
- H2O [cytosol] + ATP [cytosol] + D-Methionine [extracellular space] => ADP [cytosol] + Phosphate [cytosol] + H+ [cytosol] + D-Methionine [cytosol]. D-methionine transport via ABC system (EC 7.4.2.j), encoded by LVIS_RS21085 and LVIS_RS21075.
- H2O [cytosol] + ATP [cytosol] + Putrescine [extracellular space] => ADP [cytosol] + Phosphate [cytosol] + H+ [cytosol] + Putrescine [cytosol]. putrescine transport via ABC system (EC 3.6.3.31), encoded by LVIS_RS20630 and LVIS_RS20635 and LVIS_RS20620 and LVIS_RS20625.
- H2O [cytosol] + ATP [cytosol] + L-Arabinose [extracellular space] => ADP [cytosol] + Phosphate [cytosol] + H+ [cytosol] + L-Arabinose [cytosol]. L-arabinose transport via ABC system, encoded by (LVIS_RS22545 and LVIS_RS22555 and LVIS_RS22550) or LVIS_RS22560.
- H+ [extracellular space] + Galactose [extracellular space] <=> H+ [cytosol] + Galactose [cytosol]. D-galactose transport in via proton symport, encoded by LVIS_RS20050 or LVIS_RS19290.
- H2O [cytosol] + ATP [cytosol] + Maltose [extracellular space] => ADP [cytosol] + Phosphate [cytosol] + H+ [cytosol] + Maltose [cytosol]. Maltose-ABC transport (EC 3.6.3.18, 3.6.3.19, 3.A.1.1.-), encoded by (LVIS_RS22545 and LVIS_RS22555 and LVIS_RS22550) or LVIS_RS22560.
- H2O [cytosol] + ATP [cytosol] + BET [extracellular space] => ADP [cytosol] + Phosphate [cytosol] + H+ [cytosol] + BET [cytosol]. Glycine betaine transport via ABC system (EC 3.A.1.12.-), encoded by LVIS_RS12790 or LVIS_RS12795.
- H2O [cytosol] + ATP [cytosol] + L-Proline [extracellular space] => ADP [cytosol] + Phosphate [cytosol] + H+ [cytosol] + L-Proline [cytosol]. nonpolar-amino-acid-transporting ATPase (EC 3.6.3.22), encoded by LVIS_RS12790 or LVIS_RS12795.
- Mn2+ [extracellular space] + H+ [extracellular space] => Mn2+ [cytosol] + H+ [cytosol]. manganese transport in via proton symport (EC 2.A.55.-.-), encoded by LVIS_RS12635 and LVIS_RS13155 and LVIS_RS13610.
- H2O [cytosol] + ATP [cytosol] + Carnitine [extracellular space] => ADP [cytosol] + Phosphate [cytosol] + H+ [cytosol] + Carnitine [cytosol]. Carnitine-ABC transport, encoded by LVIS_RS12965 and LVIS_RS12975 and LVIS_RS12960 and LVIS_RS12970.
- H2O [cytosol] + ATP [cytosol] + D-Ribose [extracellular space] => ADP [cytosol] + Phosphate [cytosol] + H+ [cytosol] + D-Ribose [cytosol]. monosaccharide-transporting ATPase (EC 3.6.3.17), encoded by LVIS_RS19295.
- H2O [cytosol] + ATP [cytosol] + L-Glutamine [extracellular space] => ADP [cytosol] + Phosphate [cytosol] + L-Glutamine [cytosol] + H+ [cytosol]. ATP phosphohydrolase (polar-amino-acid-importing) (EC 3.6.3.21, 7.4.2.1), encoded by LVIS_RS20210 and LVIS_RS20205 and LVIS_RS14820 and LVIS_RS20200 and LVIS_RS20195.
- H+ [extracellular space] + LACT [extracellular space] <=> H+ [cytosol] + LACT [cytosol]. Lactose transport via proton symport, encoded by LVIS_RS20080.
- H2O [cytosol] + ATP [cytosol] + Thiamin [extracellular space] => ADP [cytosol] + Phosphate [cytosol] + H+ [cytosol] + Thiamin [cytosol]. thiamine transport via ABC system (EC 7.6.2.p), encoded by LVIS_RS20480.
- H2O [cytosol] + ATP [cytosol] + D-Glucose [extracellular space] => ADP [cytosol] + Phosphate [cytosol] + D-Glucose [cytosol] + H+ [cytosol]. D-Glucose-ABC transport (EC 7.5.2.-), encoded by (LVIS_RS22545 and LVIS_RS22555 and LVIS_RS22550) or LVIS_RS22560.

Genes: LVIS_RS19110, LVIS_RS14255, LVIS_RS20050, LVIS_RS19230, LVIS_RS19280, LVIS_RS21425, LVIS_RS20410, LVIS_RS21440, LVIS_RS20110, LVIS_RS21455, LVIS_RS21085, LVIS_RS21075, LVIS_RS12965, LVIS_RS12975, LVIS_RS12960, LVIS_RS12970, LVIS_RS13140, LVIS_RS11925, LVIS_RS20630, LVIS_RS20620, LVIS_RS20635, LVIS_RS20625, LVIS_RS12930, LVIS_RS22700, LVIS_RS13815, LVIS_RS22150, LVIS_RS22260, LVIS_RS22545, LVIS_RS22555, LVIS_RS22550, LVIS_RS22560, LVIS_RS19290, LVIS_RS14270, LVIS_RS14265, LVIS_RS14260, LVIS_RS12790, LVIS_RS12795, LVIS_RS12635, LVIS_RS13155, LVIS_RS13610, LVIS_RS19295, LVIS_RS20210, LVIS_RS20205, LVIS_RS14820, LVIS_RS20200, LVIS_RS20195, LVIS_RS20080, LVIS_RS20480

Subsystem: Transport, Inner Membrane